Pathway: Acarbose and validamycin biosynthesis - Sulfitobacter sp. TCYB15
KEGG pathway suly00525
Organism: Sulfitobacter sp. TCYB15 (Prokaryotes > Bacteria > Alphaproteobacteria > Sulfitobacter)
Projected from a reference pathway through KEGG orthologs, so not all of it need apply to this organism.
Only part of this genome's gene assignments is listed here.
Class: Metabolism > Biosynthesis of other secondary metabolites

[Reactions]
  D-Glucose 1-phosphate => dTDP-glucose. dTTP + D-Glucose 1-phosphate <=> Diphosphate + dTDP-glucose (R02328, EC 2.7.7.24). Catalysed by glucose-1-phosphate thymidylyltransferase: rfbA (ABM428_17485).
  dTDP-glucose => dTDP-4-oxo-6-deoxy-D-glucose. dTDP-glucose <=> dTDP-4-oxo-6-deoxy-D-glucose + H2O (R06513, EC 4.2.1.46). Catalysed by dTDP-glucose 4,6-dehydratase: rfbB (ABM428_17495).
